alkane oxidation in Roseicyclus elongatus
Subsystem of Roseibacterium-elongatum (paromita98/RECONSTRUCTION-OF-GENOME-SCALE-METABOLIC-MODEL), a genome-scale metabolic model of Roseicyclus elongatus. It holds 23 reactions and 10 genes.

1. 2,5-dioxopentanoate:NADP+ 5-oxidoreductase, EC 1.2.1.3, 1.1.1.70
   H2O + NADP + 2,5-Dioxopentanoate <-> 2 H+ + 2-Oxoglutarate + NADPH  (cytosol)
   Genes: NZ_CP004372_1_1262271_1260901 or NZ_CP004372_1_2198519_2197092 or NZ_CP004372_1_3537424_3536006 or NZ_CP004372_1_561584_560139 or NZ_CP004372_1_776110_774680

2. Acetaldehyde:NAD+ oxidoreductase, EC 1.2.1.3, 1.1.1.70
   H2O + NAD + Acetaldehyde -> 2 H+ + NADH + Acetate  (cytosol)
   Genes: NZ_CP004372_1_1262271_1260901 or NZ_CP004372_1_1632638_1631514 or NZ_CP004372_1_2198519_2197092 or NZ_CP004372_1_3537424_3536006 or NZ_CP004372_1_561584_560139 or NZ_CP004372_1_776110_774680

3. 3-aminopropanal:NAD+ oxidoreductase, EC 1.2.1.3, 1.1.1.70
   2 H+ + NADH + beta-Alanine <-> H2O + NAD + 3-Aminopropanal  (cytosol)
   Genes: NZ_CP004372_1_1262271_1260901 or NZ_CP004372_1_1632638_1631514 or NZ_CP004372_1_2198519_2197092 or NZ_CP004372_1_3537424_3536006 or NZ_CP004372_1_561584_560139 or NZ_CP004372_1_776110_774680

4. D-Glyceraldehyde:NAD+ oxidoreductase, EC 1.2.1.3, 1.1.1.70
   H2O + NAD + D-Glyceraldehyde -> 2 H+ + NADH + Glycerate  (cytosol)
   Genes: NZ_CP004372_1_1262271_1260901 or NZ_CP004372_1_2198519_2197092 or NZ_CP004372_1_3537424_3536006 or NZ_CP004372_1_561584_560139 or NZ_CP004372_1_776110_774680

5. 4-Aminobutyraldehyde:NAD+ oxidoreductase, EC 1.2.1.3, 1.1.1.70
   H2O + NADP + 4-Aminobutanal -> 2 H+ + NADPH + GABA  (cytosol)
   Genes: NZ_CP004372_1_1262271_1260901 or NZ_CP004372_1_2198519_2197092 or NZ_CP004372_1_3537424_3536006 or NZ_CP004372_1_561584_560139 or NZ_CP004372_1_776110_774680

6. 4-aminobutanal:NAD+ 1-oxidoreductase, EC 1.2.1.3, 1.1.1.70
   H2O + NAD + 4-Aminobutanal -> 2 H+ + NADH + GABA  (cytosol)
   Genes: NZ_CP004372_1_1262271_1260901 or NZ_CP004372_1_2198519_2197092 or NZ_CP004372_1_3537424_3536006 or NZ_CP004372_1_561584_560139 or NZ_CP004372_1_776110_774680

7. Indole-3-acetaldehyde:NAD+ oxidoreductase, EC 1.2.1.3, 1.1.1.70
   H2O + NAD + Indoleacetaldehyde <-> 2 H+ + NADH + Indoleacetate  (cytosol)
   Genes: NZ_CP004372_1_1262271_1260901 or NZ_CP004372_1_2198519_2197092 or NZ_CP004372_1_3537424_3536006 or NZ_CP004372_1_561584_560139 or NZ_CP004372_1_776110_774680

8. 2-Propyn-1-al:NAD+ oxidoreductase, EC 1.2.1.3, 1.1.1.70
   H2O + NAD + 2-Propyn-1-al <-> 2 H+ + NADH + Propynoate  (cytosol)
   Genes: NZ_CP004372_1_1262271_1260901 or NZ_CP004372_1_2198519_2197092 or NZ_CP004372_1_3537424_3536006 or NZ_CP004372_1_561584_560139 or NZ_CP004372_1_776110_774680

9. D-Glucuronolactone:NAD+ oxidoreductase, EC 1.2.1.3, 1.1.1.70
   2 H2O + NAD + Glucurone -> 3 H+ + NADH + D-Glucarate  (cytosol)
   Genes: NZ_CP004372_1_1262271_1260901 or NZ_CP004372_1_2198519_2197092 or NZ_CP004372_1_3537424_3536006 or NZ_CP004372_1_561584_560139 or NZ_CP004372_1_776110_774680

10. 4-Trimethylammoniobutanal:NAD+ 1-oxidoreductase, EC 1.2.1.47
   H2O + NAD + 4-Trimethylammoniobutanal <-> 2 H+ + NADH + gamma-butyrobetaine  (cytosol)
   Genes: NZ_CP004372_1_1262271_1260901 or NZ_CP004372_1_1632611_1631493 or NZ_CP004372_1_2198498_2197077 or NZ_CP004372_1_3537403_3535997 or NZ_CP004372_1_561584_560139 or NZ_CP004372_1_776110_774680

11. 3,4-Dihydroxyphenylacetaldehyde:NAD+ oxidoreductase, EC 1.2.1.3, 1.1.1.70
   H2O + NAD + Protocatechuatealdehyde <-> 2 H+ + NADH + Homoprotocatechuate  (cytosol)
   Genes: NZ_CP004372_1_1262271_1260901 or NZ_CP004372_1_1632638_1631514 or NZ_CP004372_1_2198519_2197092 or NZ_CP004372_1_3537424_3536006 or NZ_CP004372_1_561590_560148 or NZ_CP004372_1_776110_774680

12. (S)-Methylmalonate semialdehyde:NAD+ oxidoreductase, EC 1.2.1.3, 1.1.1.70
   H2O + NAD + 3-Oxo-2-methylpropanoate <-> 2 H+ + NADH + Methylmalonate  (cytosol)
   Genes: NZ_CP004372_1_1262271_1260901 or NZ_CP004372_1_2198519_2197092 or NZ_CP004372_1_3537424_3536006 or NZ_CP004372_1_561584_560139 or NZ_CP004372_1_776110_774680

13. Imidazole acetaldehyde:NAD+ oxidoreductase, EC 1.2.1.3, 1.1.1.70
   H2O + NAD + Imidazole acetaldehyde <-> 2 H+ + NADH + 4-Imidazoleacetate  (cytosol)
   Genes: NZ_CP004372_1_1262271_1260901 or NZ_CP004372_1_2198519_2197092 or NZ_CP004372_1_3537424_3536006 or NZ_CP004372_1_561584_560139 or NZ_CP004372_1_776110_774680

14. 3alpha,7alpha-Dihydroxy-5beta-cholestan-26-al:NAD+ oxidoreductase, EC 1.2.1.3, 1.1.1.70
   H2O + NAD + 3alpha,7alpha-Dihydroxy-5beta-cholestan-26-al <-> 2 H+ + NADH + 3alpha,7alpha-Dihydroxy-5beta-cholestanate  (cytosol)
   Genes: NZ_CP004372_1_1262271_1260901 or NZ_CP004372_1_2198519_2197092 or NZ_CP004372_1_3537424_3536006 or NZ_CP004372_1_561584_560139 or NZ_CP004372_1_776110_774680

15. 3,4-Dihydroxymandelaldehyde:NAD+ oxidoreductase, EC 1.2.1.3, 1.1.1.70
   H2O + NAD + 3,4-Dihydroxymandelaldehyde <-> 2 H+ + NADH + Dihydroxymandelic acid  (cytosol)
   Genes: NZ_CP004372_1_1262271_1260901 or NZ_CP004372_1_1632638_1631514 or NZ_CP004372_1_2198519_2197092 or NZ_CP004372_1_3537424_3536006 or NZ_CP004372_1_561584_560139 or NZ_CP004372_1_776110_774680

16. 3-Methoxy-4-hydroxyphenylglycolaldehyde:NAD+ oxidoreductase, EC 1.2.1.3, 1.1.1.70
   H2O + NAD + 3-Methoxy-4-hydroxyphenylglycolaldehyde <-> 2 H+ + NADH + Vanillylmandelic acid  (cytosol)
   Genes: NZ_CP004372_1_1262271_1260901 or NZ_CP004372_1_1632638_1631514 or NZ_CP004372_1_2198519_2197092 or NZ_CP004372_1_3537424_3536006 or NZ_CP004372_1_561584_560139 or NZ_CP004372_1_776110_774680

17. 5-Hydroxyindoleacetaldehyde:NAD+ oxidoreductase, EC 1.2.1.3, 1.1.1.70
   H2O + NAD + 5-Hydroxyindoleacetaldehyde <-> 2 H+ + NADH + 5-Hydroxyindoleacetate  (cytosol)
   Genes: NZ_CP004372_1_1262271_1260901 or NZ_CP004372_1_2198519_2197092 or NZ_CP004372_1_3537424_3536006 or NZ_CP004372_1_561584_560139 or NZ_CP004372_1_776110_774680

18. N4-Acetylaminobutanal:NAD+ oxidoreductase, EC 1.2.1.3, 1.1.1.70
   H2O + NAD + N4-Acetylaminobutanal <-> 2 H+ + NADH + 4-Acetamidobutanoate  (cytosol)
   Genes: NZ_CP004372_1_1262271_1260901 or NZ_CP004372_1_2198519_2197092 or NZ_CP004372_1_3537424_3536006 or NZ_CP004372_1_561584_560139 or NZ_CP004372_1_776110_774680

19. Chloroacetaldehyde:NAD+ oxidoreductase, EC 1.2.1.3, 1.1.1.70
   H2O + NAD + 2-Chloroethanal <-> 2 H+ + NADH + Chloroacetic acid  (cytosol)
   Genes: NZ_CP004372_1_1262271_1260901 or NZ_CP004372_1_2198519_2197092 or NZ_CP004372_1_3537424_3536006 or NZ_CP004372_1_561584_560139 or NZ_CP004372_1_776110_774680

20. Aldehyde:NAD+ oxidoreductase, EC 1.2.1.3, 1.1.1.70
   H2O + NAD + Perillaldehyde <-> 2 H+ + NADH + Perillic acid  (cytosol)
   Genes: NZ_CP004372_1_1262271_1260901 or NZ_CP004372_1_2198519_2197092 or NZ_CP004372_1_3537424_3536006 or NZ_CP004372_1_561584_560139 or NZ_CP004372_1_776110_774680

21. 1-octanal dehydrogenase (NAD+), EC 1.2.1.3, 1.1.1.70
   H2O + NAD + octanal <-> 2 H+ + NADH + octanoate  (cytosol)
   Genes: NZ_CP004372_1_1262271_1260901 or NZ_CP004372_1_2198519_2197092 or NZ_CP004372_1_3537424_3536006 or NZ_CP004372_1_561584_560139 or NZ_CP004372_1_776110_774680

22. fatty aldehyde dehydrogenase, EC 1.2.1.3, 1.1.1.70
   H2O + NAD + 1-Octanal <-> 2 H+ + NADH + octanoate  (cytosol)
   Genes: NZ_CP004372_1_1262271_1260901 or NZ_CP004372_1_2198519_2197092 or NZ_CP004372_1_3537424_3536006 or NZ_CP004372_1_561584_560139 or NZ_CP004372_1_776110_774680

23. 3-Butyn-1-al:NAD+ oxidoreductase, EC 1.2.1.3, 1.1.1.70
   H2O + NAD + 3-Butyn-1-al <-> 2 H+ + NADH + 3-Butynoate  (cytosol)
   Genes: NZ_CP004372_1_1262271_1260901 or NZ_CP004372_1_2198519_2197092 or NZ_CP004372_1_3537424_3536006 or NZ_CP004372_1_561584_560139 or NZ_CP004372_1_776110_774680